Pathway: Thiamine metabolism - Lactococcus lactis subsp. cremoris SK11
KEGG pathway llc00730
Organism: Lactococcus lactis subsp. cremoris SK11 (Prokaryotes > Bacteria > Bacilli > Lactococcus)
Genes are placed on KEGG's reference pathway by orthology. The organism may not use every step.
Class: Metabolism > Metabolism of cofactors and vitamins

Thiamine salvage pathway, HMP/HET => TMP (module M00899, complete in this genome):
Step 1: 5-(2-Hydroxyethyl)-4-methylthiazole => 4-Methyl-5-(2-phosphooxyethyl)thiazole. ATP + 5-(2-Hydroxyethyl)-4-methylthiazole <=> ADP + 4-Methyl-5-(2-phosphooxyethyl)thiazole (R04448, EC 2.7.1.50). Catalysed by hydroxyethylthiazole kinase: LACR_1377.
Step 2: New starting compound: 4-Amino-5-hydroxymethyl-2-methylpyrimidine => 4-Amino-2-methyl-5-(phosphooxymethyl)pyrimidine. ATP + 4-Amino-5-hydroxymethyl-2-methylpyrimidine <=> ADP + 4-Amino-2-methyl-5-(phosphooxymethyl)pyrimidine (R03471, EC 2.7.1.49). Catalysed by hydroxymethylpyrimidine/phosphomethylpyrimidine kinase: LACR_1376.
Step 3: 4-Amino-2-methyl-5-(phosphooxymethyl)pyrimidine => 4-Amino-5-hydroxymethyl-2-methylpyrimidine diphosphate. ATP + 4-Amino-2-methyl-5-(phosphooxymethyl)pyrimidine <=> ADP + 4-Amino-5-hydroxymethyl-2-methylpyrimidine diphosphate (R04509, EC 2.7.4.7). Catalysed by hydroxymethylpyrimidine/phosphomethylpyrimidine kinase: LACR_1376.
Step 4: 4-Amino-5-hydroxymethyl-2-methylpyrimidine diphosphate + 4-Methyl-5-(2-phosphooxyethyl)thiazole => Thiamin monophosphate. 4-Amino-5-hydroxymethyl-2-methylpyrimidine diphosphate + 4-Methyl-5-(2-phosphooxyethyl)thiazole <=> Diphosphate + Thiamin monophosphate (R03223, EC 2.5.1.3). Catalysed by thiamine-phosphate pyrophosphorylase: LACR_1375.

Further reactions:
- 4-Amino-5-hydroxymethyl-2-methylpyrimidine diphosphate + 2-(2-Carboxy-4-methylthiazol-5-yl)ethyl phosphate => Thiamin monophosphate. 4-Amino-5-hydroxymethyl-2-methylpyrimidine diphosphate + 2-(2-Carboxy-4-methylthiazol-5-yl)ethyl phosphate <=> Thiamin monophosphate + Diphosphate + CO2 (R10712, EC 2.5.1.3). Catalysed by thiamine-phosphate pyrophosphorylase: LACR_1375.
- Thiamin monophosphate => Thiamine. Thiamin monophosphate + H2O <=> Thiamine + Orthophosphate (R02135, EC 3.1.3.100). Catalysed by ribosome biogenesis GTPase / thiamine phosphate phosphatase: LACR_2198.
- Thiamine => Thiamin diphosphate. ATP + Thiamine <=> AMP + Thiamin diphosphate (R00619, EC 2.7.6.2). Catalysed by thiamine pyrophosphokinase: LACR_2014.
- Thiamin diphosphate => Thiamin monophosphate. Thiamin diphosphate + H2O <=> Thiamin monophosphate + Orthophosphate (R00615, EC 3.6.1.-). Catalysed by ribosome biogenesis GTPase / thiamine phosphate phosphatase: LACR_2198.
- Thiamin diphosphate => Thiamin triphosphate. Thiamin diphosphate + ADP <=> Thiamin triphosphate + AMP (R11319, EC 2.7.4.3). Catalysed by adenylate kinase: LACR_2380.
- Thiamine => 4-Amino-5-hydroxymethyl-2-methylpyrimidine + 5-(2-Hydroxyethyl)-4-methylthiazole. Thiamine + H2O <=> 4-Amino-5-hydroxymethyl-2-methylpyrimidine + 5-(2-Hydroxyethyl)-4-methylthiazole + H+ (R02133, EC 3.5.99.2). Catalysed by thiaminase (transcriptional activator TenA): LACR_1950.
- 4-Amino-5-aminomethyl-2-methylpyrimidine => 4-Amino-5-hydroxymethyl-2-methylpyrimidine. 4-Amino-5-aminomethyl-2-methylpyrimidine + H2O <=> 4-Amino-5-hydroxymethyl-2-methylpyrimidine + Ammonia (R09993, EC 3.5.99.2). Catalysed by thiaminase (transcriptional activator TenA): LACR_1950.
- D-Glyceraldehyde 3-phosphate + Pyruvate => 1-Deoxy-D-xylulose 5-phosphate. Pyruvate + D-Glyceraldehyde 3-phosphate <=> 1-Deoxy-D-xylulose 5-phosphate + CO2 (R05636, EC 2.2.1.7). Catalysed by 1-deoxy-D-xylulose-5-phosphate synthase: LACR_1572, LACR_1843.
- [Enzyme]-cysteine + L-Cysteine => [Enzyme]-S-sulfanylcysteine. [Enzyme]-cysteine + L-Cysteine <=> [Enzyme]-S-sulfanylcysteine + L-Alanine (R07460, EC 2.8.1.7). Catalysed by cysteine desulfurase: LACR_0534.

Modules complete in this genome:
- Thiamine salvage pathway, HMP/HET => TMP (M00899)
